SRR9275439.asm1 (Gibbons-Lab/2021_microbiome_course_data): Nucleotides
Organism: an organism or community that the file does not name
7 reactions and 7 genes.
The model file names no subsystems; reactions are grouped by the subsystem or pathway that their identifiers have in BiGG, VMH, KEGG or MetaCyc, so a group may be only a fragment of its pathway.

1. Adenylate kinase (d form) (ADKd)
   DAMP + DATP <-> 2 DADP  (cytosol)
   Genes: k141_135_68
   MetaNetX MNXR95454

2. 3'-Phospho-5'-adenylyl sulfate 3'-phosphohydrolase (BPNT2), EC 3.1.3.7
   H2O + 3'-Phosphoadenylyl sulfate -> Adenosine 5'-phosphosulfate + Phosphate  (cytosol)
   Genes: k141_29_26
   KEGG R00508; MetaNetX MNXR96322

3. Adenylate kinase (CPK1)
   CMP + CTP <-> 2 CDP  (cytosol)
   Genes: k141_135_68
   MetaNetX MNXR96876

4. Adenylate kinase (CYTK2_1)
   CTP + DCMP <-> CDP + DCDP  (cytosol)
   Genes: k141_135_68
   MetaNetX MNXR97054

5. Nucleoside-diphosphatase (dUDP) (NDP8), EC 3.6.1.23
   DUDP + H2O -> DUMP + H+ + Phosphate  (cytosol)
   Genes: k141_101_251
   MetaNetX MNXR101932

6. Nucleoside-diphosphate kinase (ATP dIDP) (NDPK10), EC 2.7.4.6
   ATP + DIDP; 2'-deoxyinosine-5'-diphosphate(3-) <-> ADP + DITP(4-)  (cytosol)
   Genes: k141_135_68 or k141_25_9
   Rhea 30939, 30940; KEGG R03530; MetaNetX MNXR101934

7. Sulfate adenylyltransferase (SADT), EC 2.7.7.4
   ATP + H+ + Sulfate -> Adenosine 5'-phosphosulfate + Diphosphate  (cytosol)
   Genes: k141_29_24 or (k141_29_22 and k141_29_23)
   Rhea 18133, 18134; KEGG R00529; MetaNetX MNXR104240